Cardiolipin Biosynthesis CL(i-15:0/20:0/i-22:0/i-22:0) (PW248170)

Organism: Homo sapiens
Category: Metabolic

Reactions among these elements
1. Dihydroxyacetone phosphate + NADH => Glycerol 3-phosphate + NAD; catalysed by Glycerol-3-phosphate dehydrogenase [NAD(+)], cytoplasmic (GPD1)
2. Isopentadecanoyl-CoA + Glycerol 3-phosphate => Coenzyme A + LysoPA(i-15:0/0:0); catalysed by Glycerol-3-phosphate acyltransferase

Proteins
Glycerol-3-phosphate dehydrogenase [NAD(+)], cytoplasmic (GPD1, P21695); 1-Acyl-sn-glycerol-3-phosphate acyltransferase epsilon (AGPAT5, Q9NUQ2); Phosphatidate cytidylyltransferase 2 (CDS2, O95674); CDP-diacylglycerol--glycerol-3-phosphate 3-phosphatidyltransferase, mitochondrial (PGS1, Q32NB8); Phosphatidylglycerophosphatase and protein-tyrosine phosphatase 1 (PTPMT1, Q8WUK0); Cardiolipin synthase (CRLS1, Q9UJA2); Glycerol-3-phosphate acyltransferase

Genes in the diagram
GPAM

Metabolites
CDP-DG(i-22:0/i-22:0); Coenzyme A; Cytidine monophosphate; Cytidine triphosphate; Dihydroxyacetone phosphate; Eicosanoyl-CoA; Glycerol 3-phosphate; Hydrogen Ion; Isopentadecanoyl-CoA; LysoPA(i-15:0/0:0); NAD; NADH; PA(i-15:0/20:0); PG(16:0/16:0); Phosphate; Pyrophosphate; Water

Description
Cardiolipin (CL) is an important component of the inner mitochondrial membrane where it constitutes about 20% of the total lipid composition. It is essential for the optimal function of numerous enzymes that are involved in mitochondrial energy metabolism (Wikipedia). Cardiolipin biosynthesis occurs mainly in the mitochondria, but there also exists an alternative synthesis route for CDP-diacylglycerol that takes place in the endoplasmic reticulum. This second route may supplement this pathway. All membrane-localized enzymes are coloured dark green in the image. First, dihydroxyacetone phosphate (or glycerone phosphate) from glycolysis is used by the cytosolic enzyme glycerol-3-phosphate dehydrogenase [NAD(+)] to synthesize sn-glycerol 3-phosphate. Second, the mitochondrial outer membrane enzyme glycerol-3-phosphate acyltransferase esterifies an acyl-group to the sn-1 position of sn-glycerol 3-phosphate to form 1-acyl-sn-glycerol 3-phosphate (lysophosphatidic acid or LPA). Third, the enzyme 1-acyl-sn-glycerol-3-phosphate acyltransferase converts LPA into phosphatidic acid (PA or 1,2-diacyl-sn-glycerol 3-phosphate) by esterifying an acyl-group to the sn-2 position of the glycerol backbone. PA is then transferred to the inner mitochondrial membrane to continue cardiolipin synthesis. Fourth, magnesium-dependent phosphatidate cytidylyltransferase catalyzes the conversion of PA into CDP-diacylglycerol. Fifth, CDP-diacylglycerol--glycerol-3-phosphate 3-phosphatidyltransferase synthesizes phosphatidylglycerophosphate (PGP). Sixth, phosphatidylglycerophosphatase and protein-tyrosine phosphatase dephosphorylates PGP to form phosphatidylglycerol (PG). Last, cardiolipin synthase catalyzes the synthesis of cardiolipin by transferring a phosphatidyl group from a second CDP-diacylglycerol to PG. It requires a divalent metal cation cofactor.

References
PMID 16678169, PMID 21173190, PMID 22409430, PMID 16460752